SRR9206081.asm1 (Gibbons-Lab/2021_microbiome_course_data): Mannan Metabolism
Organism: an organism or community that the file does not name
3 reactions and 1 gene.
The model file names no subsystems; reactions are grouped by the subsystem or pathway that their identifiers have in BiGG, VMH, KEGG or MetaCyc, so a group may be only a fragment of its pathway.

1. Mannase
   H2O + Mannotetraose => D-Mannose + Mannotriose (beta-1,4)  (cytosol)
   Genes: k141_49_184

2. Mannase
   H2O + Mannotriose (beta-1,4) => D-Mannose + Mannobiose (beta-1,4)  (cytosol)
   Genes: k141_49_184

3. Mannase
   H2O + Mannobiose (beta-1,4) => 2 D-Mannose  (cytosol)
   Genes: k141_49_184